One subsystem of SRR9219865.asm1 (Gibbons-Lab/2021_microbiome_course_data), a genome-scale metabolic model of an organism or community that the file does not name: 16 reactions and 20 genes.
The model file names no subsystems; reactions are grouped by the subsystem or pathway that their identifiers have in BiGG, VMH, KEGG or MetaCyc, so a group may be only a fragment of its pathway.

1. N-Acetylneuraminate pyruvate-lyase, EC 2.5.1.56
   N-Acetyl-D-mannosamine + H2O + Phosphoenolpyruvate ⇌ N-Acetylneuraminate + Phosphate  (cytosol)
   Genes: k141_279_22
   Rhea 19273, 19274; KEGG R01804; MetaNetX MNXR95297

2. Murein polymerizing transglycosylase
   2 Undecaprenyl-diphospho-N-acetylmuramoyl-(N-acetylglucosamine)-L-ala-D-glu-meso-2,6-diaminopimeloyl-D-ala-D-ala [cytosol] → 2 H+ [cytosol] + Two linked disacharide pentapeptide murein units (uncrosslinked, middle of chain) [periplasm] + 2 Undecaprenyl diphosphate [cytosol]
   Genes: k141_1116_53 or k141_140_16 or k141_1599_28 or k141_807_66 or (k141_1116_53 and k141_1318_77) or (k141_1318_77 and k141_140_16) or (k141_1318_77 and k141_807_66) or (k141_1116_53 and k141_1318_77 and k141_1599_23) or (k141_1318_77 and k141_140_16 and k141_1599_23) or (k141_1318_77 and k141_1599_23 and k141_339_15) or (k141_1318_77 and k141_1599_23 and k141_807_66)
   MetaNetX MNXR143249

3. Murein crosslinking transpeptidase 1A:(A2pm->D-ala) (periplasm)
   Two linked disacharide pentapeptide murein units (uncrosslinked, middle of chain) → D-Alanine + Two disacharide linked murein units, pentapeptide crosslinked tetrapeptide (A2pm->D-ala) (middle of chain)  (periplasm)
   Genes: k141_1116_53 or k141_1409_6 or k141_140_16 or k141_1599_28 or (k141_1116_53 and k141_1409_6 and k141_1599_28) or (k141_1409_6 and k141_140_16 and k141_1599_28)
   MetaNetX MNXR101426

4. Murein D,D-carboxypeptidase (murein5px4p) (periplasm), EC 3.4.16.4
   H2O + Two disacharide linked murein units, pentapeptide crosslinked tetrapeptide (A2pm->D-ala) (middle of chain) → D-Alanine + Two disacharide linked murein units, tetrapeptide corsslinked tetrapeptide (A2pm->D-ala) (middle of chain)  (periplasm)
   Genes: k141_1142_80 or k141_1409_3 or k141_1410_27 or k141_1421_38 or k141_1466_27 or k141_339_41
   MetaNetX MNXR143206

5. Murein L,D-carboxypeptidase (murein5px4p) (periplasm), EC 3.4.17.13
   H2O + Two disacharide linked murein units, pentapeptide crosslinked tetrapeptide (A2pm->D-ala) (middle of chain) → D-Alanyl-D-alanine + Two disacharide linked murein units, tripeptide crosslinked tetrapeptide (A2pm->D-ala) (middle of chain)  (periplasm)
   Genes: k141_1318_32 or k141_1383_18 or k141_1421_63 or k141_78_17 or k141_85_30
   MetaNetX MNXR143237

6. Murein crosslinking transpeptidase 1B:(A2pm->A2pm) (periplasm)
   Two linked disacharide pentapeptide murein units (uncrosslinked, middle of chain) → D-Alanyl-D-alanine + Two disacharide linked murein units, pentapeptide corsslinked tripeptide (A2pm->A2pm) (middle of chain)  (periplasm)
   Genes: k141_1116_53 or k141_1383_18 or k141_1409_6 or k141_140_16 or k141_78_17
   MetaNetX MNXR143204

7. Murein L,D-carboxypeptidase (murein5px3p) (periplasm), EC 3.4.17.13
   H2O + Two disacharide linked murein units, pentapeptide corsslinked tripeptide (A2pm->A2pm) (middle of chain) → D-Alanyl-D-alanine + Two disacharide linked murein units, tripeptide crosslinked tripeptide (A2pm->A2pm) (middle of chain)  (periplasm)
   Genes: k141_1318_32 or k141_1383_18 or k141_1421_63 or k141_78_17 or k141_85_30
   MetaNetX MNXR143241

8. Murein D,D-carboxypeptidase (murein5p5p) (periplasm), EC 3.4.16.4
   H2O + Two linked disacharide pentapeptide murein units (uncrosslinked, middle of chain) → D-Alanine + Two linked disacharide pentapeptide and tetrapeptide murein units (uncrosslinked, middle of chain)  (periplasm)
   Genes: k141_1142_80 or k141_1409_3 or k141_1410_27 or k141_1421_38 or k141_1466_27 or k141_339_41
   MetaNetX MNXR101431

9. Murein D,D-carboxypeptidase (murein5p4p) (periplasm), EC 3.4.16.4
   H2O + Two linked disacharide pentapeptide and tetrapeptide murein units (uncrosslinked, middle of chain) → D-Alanine + Two linked disacharide tetrapeptide murein units (uncrosslinked, middle of chain)  (periplasm)
   Genes: k141_1142_80 or k141_1409_3 or k141_1410_27 or k141_1421_38 or k141_1466_27 or k141_339_41
   MetaNetX MNXR143208

10. Murein L,D-carboxypeptidase (murein4p4p) (periplasm), EC 3.4.17.13
   H2O + Two linked disacharide tetrapeptide murein units (uncrosslinked, middle of chain) → D-Alanine + Two linked disacharide tetrapeptide and tripeptide murein units (uncrosslinked, middle of chain)  (periplasm)
   Genes: k141_1318_32 or k141_1383_18 or k141_1421_63 or k141_78_17 or k141_85_30
   MetaNetX MNXR143238

11. Murein L,D-carboxypeptidase (murein4p3p) (periplasm), EC 3.4.17.13
   H2O + Two linked disacharide tetrapeptide and tripeptide murein units (uncrosslinked, middle of chain) → D-Alanine + Two linked disacharide tripeptide murein units (uncrosslinked, middle of chain)  (periplasm)
   Genes: k141_1318_32 or k141_1383_18 or k141_1421_63 or k141_78_17 or k141_85_30
   MetaNetX MNXR143240

12. Murein L,D-carboxypeptidase (murein5p5p) (periplasm), EC 3.4.17.13
   H2O + Two linked disacharide pentapeptide murein units (uncrosslinked, middle of chain) → D-Alanyl-D-alanine + Two linked disacharide pentapeptide and tripeptide murein units (uncrosslinked, middle of chain)  (periplasm)
   Genes: k141_1318_32 or k141_1383_18 or k141_1421_63 or k141_78_17 or k141_85_30
   MetaNetX MNXR143239

13. Murein D,D-carboxypeptidase (murein5p3p) (periplasm), EC 3.4.16.4
   H2O + Two linked disacharide pentapeptide and tripeptide murein units (uncrosslinked, middle of chain) → D-Alanine + Two linked disacharide tetrapeptide and tripeptide murein units (uncrosslinked, middle of chain)  (periplasm)
   Genes: k141_1142_80 or k141_1409_3 or k141_1410_27 or k141_1421_38 or k141_1466_27 or k141_339_41
   MetaNetX MNXR143209

14. Murein polymerizing transglycosylase 2 (three linked units)
   Two linked disacharide pentapeptide murein units (uncrosslinked, middle of chain) [periplasm] + Undecaprenyl-diphospho-N-acetylmuramoyl-(N-acetylglucosamine)-L-ala-D-glu-meso-2,6-diaminopimeloyl-D-ala-D-ala [cytosol] → H+ [cytosol] + Three linked disacharide pentapeptide murein units (uncrosslinked, middle of chain) [periplasm] + Undecaprenyl diphosphate [cytosol]
   Genes: k141_1116_53 or k141_140_16 or k141_807_66 or (k141_1116_53 and k141_1318_77) or (k141_1318_77 and k141_140_16) or (k141_1318_77 and k141_807_66) or (k141_1116_53 and k141_1318_77 and k141_1599_23) or (k141_1318_77 and k141_140_16 and k141_1599_23) or (k141_1318_77 and k141_1599_23 and k141_339_15) or (k141_1318_77 and k141_1599_23 and k141_807_66)
   MetaNetX MNXR143250

15. Murein crosslinking transpeptidase 1A:(A2pm->D-ala) (periplasm)
   Three linked disacharide pentapeptide murein units (uncrosslinked, middle of chain) → 2 D-Alanine + Three disacharide linked murein units (pentapeptide crosslinked tetrapeptide (A2pm->D-ala) tetrapeptide corsslinked tetrapeptide (A2pm->D-ala)) (middle of chain)  (periplasm)
   Genes: k141_1116_53 or k141_1409_6 or k141_140_16 or k141_1599_28 or (k141_1116_53 and k141_1409_6 and k141_1599_28) or (k141_1409_6 and k141_140_16 and k141_1599_28)
   MetaNetX MNXR143205

16. Murein D,D-carboxypeptidase (murein5px4px4p) (periplasm), EC 3.4.16.4
   H2O + Three disacharide linked murein units (pentapeptide crosslinked tetrapeptide (A2pm->D-ala) tetrapeptide corsslinked tetrapeptide (A2pm->D-ala)) (middle of chain) → D-Alanine + Three disacharide linked murein units (tetrapeptide crosslinked tetrapeptide (A2pm->D-ala) & tetrapeptide corsslinked tetrapeptide (A2pm->D-ala)) (middle of chain)  (periplasm)
   Genes: k141_1142_80 or k141_1409_3 or k141_1410_27 or k141_1421_38 or k141_1466_27 or k141_339_41
   MetaNetX MNXR143207

Genes: k141_279_22, k141_1116_53, k141_1409_6, k141_140_16, k141_1599_28, k141_1383_18, k141_78_17, k141_1142_80, k141_1409_3, k141_1410_27, k141_1421_38, k141_1466_27, k141_339_41, k141_1318_32, k141_1421_63, k141_85_30, k141_807_66, k141_1318_77, k141_1599_23, k141_339_15

Subsystem: Murein Biosynthesis